THRBIOSYN-GS in an organism or community that the file does not name
Subsystem of GCA_001025215.1 (dienerlab/2026_strain_course), a genome-scale metabolic model of an organism or community that the file does not name. It holds 7 reactions and 4 genes.

- ATP + L-Aspartate <=> ADP + 4-Phospho-L-aspartate in the cytosol. ATP:L-aspartate 4-phosphotransferase (EC 2.7.2.4), no gene assigned. KEGG R00480; MetaNetX MNXR96085.
- Phosphate + NADP + L-Aspartate4-semialdehyde <=> H+ + NADPH + 4-Phospho-L-aspartate in the cytosol. L-Aspartate-4-semialdehyde:NADP+ oxidoreductase (phosphorylating) (EC 1.2.1.11), encoded by AP012330_1_146. KEGG R02291; MetaNetX MNXR96039.
- H+ + NADH + L-Aspartate4-semialdehyde => NAD + L-Homoserine in the cytosol. L-Homoserine:NAD+ oxidoreductase (EC 1.1.1.3), encoded by AP012330_1_1557. KEGG R01773; MetaNetX MNXR100735.
- ATP + L-Homoserine => H+ + ADP + O-Phospho-L-homoserine in the cytosol. ATP:L-homoserine O-phosphotransferase (EC 2.7.1.39), encoded by AP012330_1_1556. KEGG R01771; MetaNetX MNXR100737.
- H2O + O-Phospho-L-homoserine <=> Phosphate + L-Threonine in the cytosol. O-phospho-L-homoserine phosphate-lyase (adding water;L-threonine-forming) (EC 4.2.3.1), encoded by AP012330_1_1002. KEGG R01466; MetaNetX MNXR104846.
- H+ + NADPH + L-Aspartate4-semialdehyde => NADP + L-Homoserine in the cytosol. L-Homoserine:NADP+ oxidoreductase (EC 1.1.1.3), encoded by AP012330_1_1557. KEGG R01775; MetaNetX MNXR100734.
- H2O + 4-(Phosphonooxy)-threonine <=> Phosphate + 4-Hydroxy-L-threonine in the cytosol. O-Phospho-4-hydroxy-L-threonine phospho-lyase (adding water) (EC 4.2.3.1), encoded by AP012330_1_1002. KEGG R05086; MetaNetX MNXR95024.

Genes: AP012330_1_1002, AP012330_1_1556, AP012330_1_1557, AP012330_1_146